Mismatch repair - Flavobacteriaceae bacterium 3519-10
KEGG pathway fba03430
Organism: Flavobacteriaceae bacterium 3519-10 (Prokaryotes > Bacteria > Bacteroidota > unclassified Flavobacteriaceae)
Projected from a reference pathway through KEGG orthologs, so not all of it need apply to this organism.
Class: Genetic Information Processing > Replication and repair

[Genes]
- FIC_02388: DNA mismatch repair protein MutS [K03555]
- FIC_01868: Recombination inhibitory protein MutS2 [K07456]
- FIC_02482: DNA mismatch repair protein MutL [K03572]
- FIC_01545: ATP-dependent DNA helicase UvrD/PcrA [K03657; EC 5.6.2.4]
- FIC_02060: Single-stranded-DNA-specific exonuclease recJ [K07462; EC 3.1.-.-]
- FIC_01676: Single-stranded DNA-binding protein [K03111]
- FIC_01144: DNA polymerase III alpha subunit [K02337; EC 2.7.7.7]
- FIC_01380: DNA polymerase III alpha subunit [K02337; EC 2.7.7.7]
- FIC_00920: DNA polymerase III beta subunit [K02338; EC 2.7.7.7]
- FIC_01363: putative DNA polymerase III [K02343; EC 2.7.7.7]
- FIC_00890: DNA polymerase III delta subunit [K02340; EC 2.7.7.7]
- FIC_01309: DNA polymerase III subunits gamma and tau [K02341; EC 2.7.7.7]
- FIC_00086: DNA polymerase III epsilon subunit [K02342; EC 2.7.7.7]
- FIC_00693: DNA Pol III Epsilon Chain [K02342; EC 2.7.7.7]
- FIC_00783: DNA polymerase III subunit epsilon [K02342; EC 2.7.7.7]
- FIC_01384: DNA ligase [K01972; EC 6.5.1.2]
